One subsystem of Path2Models BMID000000142538, a genome-scale metabolic model of Oligotropha carboxidovorans (strain OM4): 16 reactions and 24 genes.
The model assigns no subsystems; reactions are grouped by the KEGG pathway of their KEGG reaction, so a group may be only a fragment of its pathway. Arrows are two-way because the pipeline did not curate directions.

- H(+) + 6-O-phosphono-D-glucono-1,5-lactone + NADPH ⇌ NADP(+) + beta-D-glucose 6-phosphate(2-) in the intracellular. D-glucose-6-phosphate:NADP+ 1-oxidoreductase (EC 1.1.1.49), encoded by OCA4_c28950.
- CO(2) + D-ribulose 5-phosphate(2-) + NADPH ⇌ 6-phosphonatooxy-D-gluconate + NADP(+) in the intracellular. 6-phospho-D-gluconate:NADP+ 2-oxidoreductase (decarboxylating) (EC 1.1.1.-, 1.1.1.44), encoded by OCA4_c28940.
- CO(2) + 2-oxoglutarate + NADPH ⇌ NADP(+) + isocitrate(3-) in the intracellular. Isocitrate:NADP+ oxidoreductase (decarboxylating) (EC 1.1.1.42), encoded by OCA4_c25430.
- H(+) + glutathione disulfide(2-) + NADPH ⇌ NADP(+) + 2 glutathione in the intracellular. glutathione:NADP+ oxidoreductase (EC 1.6.4.2, 1.8.1.7), encoded by OCA4_c15330.
- H(+) + glutathione + ADP + phosphate ⇌ glycine + ATP + L-gamma-glutamyl-L-cysteinate(1-) in the intracellular. gamma-L-glutamyl-L-cysteine:glycine ligase (ADP-forming) (EC 6.3.2.3), encoded by OCA4_c01240.
- H(+) + L-gamma-glutamyl-L-cysteinate(1-) + ADP + phosphate ⇌ ATP + L-cysteine zwitterion + L-glutamate in the intracellular. L-glutamate:L-cysteine gamma-ligase (ADP-forming) (EC 6.3.2.2), encoded by OCA4_c32170.
- H2O + L-cysteinylglycine ⇌ glycine + L-cysteine zwitterion in the intracellular. L-cysteinylglycine dipeptidase (EC 3.4.11.1, 3.4.11.2, 3.4.11.23, 3.4.13.-, 3.4.13.18, 3.4.13.3), encoded by OCA4_c07040 or OCA4_c16900.
- H2O + R-S-Cysteinylglycine ⇌ S-alkyl-L-cysteine + glycine in the intracellular. R04951 (EC 3.4.11.1, 3.4.11.2, 3.4.11.23, 3.4.13.-), encoded by OCA4_c07040 or OCA4_c16900.
- H2O + R-S-Glutathione ⇌ H(+) + R-S-Cysteinylglycine + L-glutamate in the intracellular. (5-Glutamyl)-peptide:amino-acid 5-glutamyltransferase (EC 2.3.2.2), encoded by OCA4_c01880 or OCA4_c07590 or OCA4_c11190 or OCA4_c22610 or OCA4_c32680.
- H2O + glutathione ⇌ L-cysteinylglycine + L-glutamate in the intracellular. glutathione gamma-glutamylaminopeptidase (EC 2.3.2.2, 3.4.11.4, 3.4.19.13), encoded by OCA4_c01880 or OCA4_c07590 or OCA4_c11190 or OCA4_c22610 or OCA4_c32680.
- H(+) + an L-amino acid + glutathione ⇌ 5-L-glutamyl amino acid + L-cysteinylglycine in the intracellular. glutathione:L-amino-acid 5-glutamyltransferase (EC 2.3.2.2), encoded by OCA4_c01880 or OCA4_c07590 or OCA4_c11190 or OCA4_c22610 or OCA4_c32680.
- hexyl group + R-S-Glutathione ⇌ glutathione + RX in the intracellular. RX:glutathione R-transferase (EC 2.5.1.18), encoded by OCA4_c00860 or OCA4_c09270 or OCA4_c09330 or OCA4_c11090 or OCA4_c12670 or OCA4_c12890 or OCA4_c22520 or OCA4_c25680 or OCA4_c25740.
- H(+) + L-ornithinium(1+) ⇌ putrescine + CO(2) in the intracellular. L-ornithine carboxy-lyase (putrescine-forming) (EC 4.1.1.17), encoded by OCA4_c29860.
- H(+) + spermidine(3+) + 5'-S-methyl-5'-thioadenosine ⇌ putrescine + S-adenosylmethioninaminium in the intracellular. S-adenosylmethioninamine:putrescine 3-aminopropyltransferase (EC 2.5.1.16), encoded by OCA4_c20040.
- H(+) + 5'-S-methyl-5'-thioadenosine + spermine(4+) ⇌ spermidine(3+) + S-adenosylmethioninaminium in the intracellular. S-adenosylmethioninamine:spermidine 3-aminopropyltransferase (EC 2.5.1.16, 2.5.1.22), encoded by OCA4_c20040.
- H(+) + 5'-S-methyl-5'-thioadenosine + aminopropylcadaverine ⇌ S-adenosylmethioninaminium + cadaverine in the intracellular. S-adenosylmethioninamine:cadaverine 3-aminopropyltransferase (EC 2.5.1.16), encoded by OCA4_c20040.

Subsystem: Glutathione metabolism